KBase model GCF_000550805.1: Streptomycin biosynthesis
Organism: Corynebacterium vitaeruminis DSM 20294
5 reactions and 4 genes.
The model file names no subsystems; reactions are grouped by the subsystem or pathway that their identifiers have in BiGG, VMH, KEGG or MetaCyc, so a group may be only a fragment of its pathway.

- Glucose-1-phosphate + TTP <-> PPi + dTDPglucose in the cytosol. dTTP:alpha-D-glucose-1-phosphate thymidylyltransferase (EC 2.7.7.24), encoded by B843_RS01695.
- dTDPglucose -> H2O + dTDP-4-oxo-6-deoxy-D-glucose in the cytosol. dTDPglucose 4,6-hydro-lyase (EC 4.2.1.46), encoded by B843_RS01705.
- dTDP-4-oxo-6-deoxy-D-glucose <-> dTDP-4-oxo-L-rhamnose in the cytosol. dTDP-4-dehydro-6-deoxy-D-glucose 3,5-epimerase (EC 5.1.3.13), encoded by B843_RS01700.
- NADP + dTDP-rhamnose <-> NADPH + H+ + dTDP-4-oxo-L-rhamnose in the cytosol. dTDP-6-deoxy-L-mannose:NADP+ 4-oxidoreductase (EC 1.1.1.133), encoded by B843_RS01700.
- H2O + Inositol 3-phosphate -> Phosphate + L-Inositol in the cytosol. 1D-myo-Inositol 3-phosphate phosphohydrolase (EC 3.1.3.25), encoded by B843_RS07990.

Genes: B843_RS01700, B843_RS01705, B843_RS01695, B843_RS07990